AGORA2 Escherichia coli PA10: Thiamine metabolism
Organism: Escherichia coli PA10
14 reactions and 14 genes.

1. 4-amino-5-hydroxymethyl-2-methylpyrimidine synthetase (AHMMPS)
   5-amino-1-(5-phospho-D-ribosyl)imidazole + H2O → 4-Amino-5-hydroxymethyl-2-methylpyrimidine + glycolaldehyde + 0.5 O2 + phosphate  (cytosol)
   Genes: ECPA10_RS27445

2. hydroxymethylpyrimidine kinase (ATP) (HMPK1), EC 2.7.1.49
   4-Amino-5-hydroxymethyl-2-methylpyrimidine + ATP → 4-Amino-2-methyl-5-phosphomethylpyrimidine + ADP + H+  (cytosol)
   Genes: ECPA10_RS15885

3. phosphomethylpyrimidine kinase (PMPK), EC 2.7.4.7
   4-Amino-2-methyl-5-phosphomethylpyrimidine + ATP → 2-Methyl-4-amino-5-hydroxymethylpyrimidine diphosphate + ADP  (cytosol)
   Genes: 1005494.3.2805_18.peg

4. thiamine-phosphate diphosphorylase (TMPPP), EC 2.5.1.3
   2-Methyl-4-amino-5-hydroxymethylpyrimidine diphosphate + 4-Methyl-5-(2-phosphoethyl)-thiazole + H+ → Diphosphate + Thiamin monophosphate  (cytosol)
   Genes: ECPA10_RS27440

5. Thiamin Phosphatase (THMP), EC 3.1.3.1, 3.1.3.100, 3.1.3.2
   H2O + Thiamin monophosphate → phosphate + Thiamin  (cytosol)

6. thiamine kinase (TMK), EC 2.7.1.89
   ATP + Thiamin → ADP + H+ + Thiamin monophosphate  (cytosol)
   Genes: ECPA10_RS08295

7. thiamine-phosphate kinase (TMPK), EC 2.7.4.16
   ATP + Thiamin monophosphate → ADP + Thiamine diphosphate  (cytosol)
   Genes: ECPA10_RS03135

8. Thiamine-phosphate diphosphorylase (TMPPP_1)
   2-Methyl-4-amino-5-hydroxymethylpyrimidine diphosphate + 4-Methyl-5-[2-(phosphonooxy)ethyl]-1,3-thiazole-2-carboxylate + 2 H+ ⇌ CO2 + Diphosphate + Thiamin monophosphate  (cytosol)
   Genes: 1005494.3.4986_5.peg

9. 4-amino-2-methyl-5-phosphomethylpyrimidine synthetase (AMPMS2)
   5-amino-1-(5-phospho-D-ribosyl)imidazole + H2O + NAD+ → 4-Amino-2-methyl-5-phosphomethylpyrimidine + 2 Formate + 3 H+ + NADH  (cytosol)

10. 4-amino-2-methyl-5-phosphomethylpyrimidine synthetase (AMPMS3)
   5-amino-1-(5-phospho-D-ribosyl)imidazole + S-Adenosyl-L-methionine → 4-Amino-2-methyl-5-phosphomethylpyrimidine + carbon monoxide + 5-Deoxyadenosine + Formate + 2 H+ + L-methionine  (cytosol)
   Genes: 1005494.3.4987_16.peg

11. hydroxyethylthiazole kinase (HETZK), EC 2.7.1.50
   4-Methyl-5-(2-hydroxyethyl)-thiazole + ATP → 4-Methyl-5-(2-phosphoethyl)-thiazole + ADP + H+  (cytosol)
   Genes: ECPA10_RS15890

12. tRNA uracil 4-sulfurtransferase (THII)
   Adenylyl-[ThiS protein] + S-sulfanylcysteine-[IscS protein] + NADPH ⇌ AMP + HS-[IscS protein] + NADP+ + Thiocarboxy-[ThiS protein]  (cytosol)
   Genes: 1005494.3.580_15.peg

13. Thiazole synthase (DXYTST)
   1-deoxy-D-xylulose 5-phosphate + Iminoglycine + Thiocarboxy-[ThiS protein] ⇌ 2-[(2R,5Z)-2-Carboxy-4-methylthiazol-5(2H)-ylidene]ethyl phosphate + 2 H2O + H+ + [ThiS protein]  (cytosol)
   Genes: 1005494.3.4983.peg

14. thiazole phosphate synthesis (THZPSN)
   ATP + L-cysteine + 1-deoxy-D-xylulose 5-phosphate + L-tyrosine → 4-Hydroxy-benzyl alcohol + 4-Methyl-5-(2-phosphoethyl)-thiazole + L-alanine + AMP + CO2 + H2O + H+ + Diphosphate  (cytosol)
   Genes: unknown gene and ECPA10_RS27430 and ECPA10_RS27425 and unknown genes and ECPA10_RS27435

Genes: ECPA10_RS27445, 1005494.3.4987_16.peg, 1005494.3.4983.peg, ECPA10_RS15890, ECPA10_RS15885, 1005494.3.2805_18.peg, 1005494.3.580_15.peg, ECPA10_RS27430, ECPA10_RS27425, ECPA10_RS27435, ECPA10_RS08295, ECPA10_RS03135, ECPA10_RS27440, 1005494.3.4986_5.peg